Fatty acid degradation in Streptococcus suis SS12
Subsystem of Path2Models BMID000000142296, a genome-scale metabolic model of Streptococcus suis SS12. It holds 3 reactions and 3 genes.
The model assigns no subsystems; reactions are grouped by the KEGG pathway of their KEGG reaction, so a group may be only a fragment of its pathway. Arrows are two-way because the pipeline did not curate directions.

reaction | equation | compartment | EC | gene rule | PMID
MNXR343_i: butanoyl-CoA:acetyl-CoA C-butanoyltransferase | CoA + 3-oxohexanoyl-CoA <-> acetyl-CoA(4-) + butanoyl-CoA | intracellular | 2.3.1.155, 2.3.1.16, 2.3.1.9 | SSU12_1588 | -
MNXR341_i: Acetyl-CoA:acetyl-CoA C-acetyltransferase | CoA + acetoacetyl-CoA(4-) <-> 2 acetyl-CoA(4-) | intracellular | 2.3.1.16, 2.3.1.9 | SSU12_1588 | -
MNXR5765_i: primary_alcohol:NAD+ oxidoreductase | H(+) + NADH(2-) + aldehyde <-> NAD(+) + a primary alcohol | intracellular | 1.1.1.1, 1.1.1.71 | SSU12_0263 or SSU12_0265 | -

Genes: SSU12_1588, SSU12_0263, SSU12_0265